One subsystem of Lactobacillus acetotolerans strain UBA5317 (Tjmoutinho/Lactobacillus), a genome-scale metabolic model of Lactobacillus acetotolerans: 6 reactions.
The model file names no subsystems; reactions are grouped by the subsystem or pathway that their identifiers have in BiGG, VMH, KEGG or MetaCyc, so a group may be only a fragment of its pathway.

- S-Adenosyl-L-methionine + 2-Octaprenyl-6-hydroxyphenol => S-Adenosyl-homocysteine + H+ + 2-Octaprenyl-6-methoxyphenol in the cytosol. S-adenosyl-L-methionine:3-(all-trans-octaprenyl)benzene-1,2-diol 2-O-methyltransferase (EC 2.1.1.222), no gene assigned.
- S-Adenosyl-L-methionine + 2-Octaprenyl-6-methoxy-1,4-benzoquinone => S-Adenosyl-homocysteine + H+ + 2-Octaprenyl-3-methyl-6-methoxy-1,4-benzoquinone in the cytosol. rxn03397_c (EC 2.1.1.201), no gene assigned.
- NADPH + O2 + H+ + 2-Octaprenyl-3-methyl-6-methoxy-1,4-benzoquinone => H2O + NADP + 2-Octaprenyl-3-methyl-5-hydroxy-6-methoxy-1,4-benzoquinone in the cytosol. 2-Octaprenyl-3-methyl-6-methoxy-1,4-benzoquinone ,NADPH2:oxygen oxidoreductase (EC 1.14.13.-), no gene assigned.
- S-Adenosyl-L-methionine + 2-Octaprenyl-3-methyl-5-hydroxy-6-methoxy-1,4-benzoquinone => S-Adenosyl-homocysteine + H+ + Ubiquinone-8 in the cytosol. 3-demethylubiquinone-9 3-o-methyltransferase (EC 2.1.1.64), no gene assigned.
- 4-Hydroxybenzoate + Farnesylfarnesylgeraniol => PPi + H+ + 3-Octaprenyl-4-hydroxybenzoate in the cytosol. all-trans-octaprenyl-diphosphate:4-hydroxybenzoate 3-octaprenyltransferase (EC 2.5.1.-, 2.5.1.39), no gene assigned.
- H+ + 3-Octaprenyl-4-hydroxybenzoate => CO2 + 2-Octaprenylphenol in the cytosol. 3-octaprenyl-4-hydroxybenzoate carboxy-lyase (EC 4.1.1.-), no gene assigned.

Subsystem: Ubiquinone and other terpenoid-quinone biosynthesis